Terpenoid backbone biosynthesis in an organism or community that the file does not name
Subsystem of iYO844 (felipeg210303/GEMcompare), a genome-scale metabolic model of an organism or community that the file does not name. It holds 3 reactions and 1 gene.
The model file names no subsystems; reactions are grouped by the subsystem or pathway that their identifiers have in BiGG, VMH, KEGG or MetaCyc, so a group may be only a fragment of its pathway.

1. hydroxymethylglutaryl-CoA lyase, EC 4.1.3.4
   hmgcoa -> acac + accoa  (cytoplasm)
   Genes: BG13458

2. geranylgeranyltranstransferase, EC 2.5.1.81
   ggdp + ipdp -> pendp + ppi  (cytoplasm)

3. trans-pentaprenyltranstransferase, EC 2.5.1.-
   ipdp + pendp -> hexdp + ppi  (cytoplasm)